794851.3 (emmamglass/PATHGENN): Terpenoid backbone biosynthesis
Organism: Helicobacter pylori Sat464
10 reactions and 9 genes.
The model file names no subsystems; reactions are grouped by the subsystem or pathway that their identifiers have in BiGG, VMH, KEGG or MetaCyc, so a group may be only a fragment of its pathway.
Gene identifiers with a prefix, such as hpt:HPSAT_02145, appear to be sequence matches in KEGG and can belong to other species.

1. 2-C-methyl-D-erythritol 2,4-cyclodiphosphate synthase, EC 4.6.1.12
   2-C-methyl-D-erythritol2-4-cyclodiphosphate + CMP → 2-phospho-4--cytidine5-diphospho-2-C-methyl-D-erythritol  (cytosol)
   Genes: hpt:HPSAT_02145

2. Cdp-Me Kinase, EC 2.7.1.148
   4--cytidine5-diphospho-2-C-methyl-D-erythritol + ATP ⇌ ADP + H+ + 2-phospho-4--cytidine5-diphospho-2-C-methyl-D-erythritol  (cytosol)
   Genes: hpt:HPSAT_06925

3. (E)-4-hydroxy-3-methylbut-2-en-1-yl-diphosphate:oxidized ferredoxin, EC 1.17.7.1
   2 H+ + 2-C-methyl-D-erythritol2-4-cyclodiphosphate + 2 Reducedferredoxin ⇌ 1-Hydroxy-2-methyl-2-butenyl 4-diphosphate + H2O + 2 Oxidizedferredoxin  (cytosol)
   Genes: hpt:HPSAT_03665

4. (E)-4-hydroxy-3-methylbut-2-en-1-yl diphosphate reductase, EC 1.17.1.2
   NADH + H+ + 1-Hydroxy-2-methyl-2-butenyl 4-diphosphate → H2O + NAD + DMAPP  (cytosol)
   Genes: piv:NCTC13079_00754 or hpt:HPSAT_05015

5. (2E,6E)-farnesyl diphosphate synthetase, EC 2.5.1.1
   DMAPP + Isopentenyldiphosphate → PPi + H+ + Geranyldiphosphate  (cytosol)
   Genes: hps:HPSH_04895

6. (2E,6E)-farnesyl diphosphate synthase, EC 2.5.1.10
   Isopentenyldiphosphate + Geranyldiphosphate → Farnesyldiphosphate + PPi + H+  (cytosol)
   Genes: hps:HPSH_04895

7. (2E,6E)-Farnesyl-Diphosphate:Isopentenyl-Diphosphate Farnesyltranstransferase (Adding 5 Isopentenyl Units), EC 2.5.1.90
   5 Isopentenyldiphosphate + Farnesyldiphosphate → 5 PPi + 5 H+ + Farnesylfarnesylgeraniol  (cytosol)
   Genes: hpt:HPSAT_01200

8. (E)-4-hydroxy-3-methylbut-2-en-1-yl diphosphate reductase, EC 1.17.1.2
   NADPH + H+ + 1-Hydroxy-2-methyl-2-butenyl 4-diphosphate → H2O + NADP + Isopentenyldiphosphate  (cytosol)
   Genes: piv:NCTC13079_00754 or hpt:HPSAT_05015

9. Di-Trans,Poly-Cis-Decaprenyl-Diphosphate:Isopentenyl-Diphosphate, EC 2.5.1.31
   trans,trans,cis-Geranylgeranyl diphosphate + 7 Isopentenyldiphosphate → 7 PPi + 7 H+ + Bactoprenyl diphosphate  (cytosol)
   Genes: hpt:HPSAT_05880

10. 1-Deoxy-D-xylulose-5-phosphate isomeroreductase, EC 1.1.1.267
   2-C-methyl-D-erythritol4-phosphate + NADP ⇌ NADPH + H+ + 1-deoxy-D-xylulose5-phosphate  (cytosol)
   Genes: hpt:HPSAT_01070

Genes: hpt:HPSAT_02145, hps:HPSH_04895, hpt:HPSAT_05880, hpt:HPSAT_03665, hpt:HPSAT_01070, piv:NCTC13079_00754, hpt:HPSAT_05015, hpt:HPSAT_06925, hpt:HPSAT_01200